Cardiolipin Biosynthesis CL(i-12:0/a-15:0/a-15:0/i-22:0) (SMP0049819, PW050727)

Organism: Homo sapiens
Category: Disease

Description:
Cardiolipin (CL) is an important component of the inner mitochondrial membrane where it constitutes about 20% of the total lipid composition. It is essential for the optimal function of numerous enzymes that are involved in mitochondrial energy metabolism. (Wikipedia) Cardiolipin biosynthesis occurs mainly in the mitochondria, but there also exists an alternative synthesis route for CDP-diacylglycerol that takes place in the endoplasmic reticulum. This second route may supplement this pathway. All membrane-localized enzymes are coloured dark green in the image. First, dihydroxyacetone phosphate (or glycerone phosphate) from glycolysis is used by the cytosolic enzyme glycerol-3-phosphate dehydrogenase [NAD(+)] to synthesize sn-glycerol 3-phosphate. Second, the mitochondrial outer membrane enzyme glycerol-3-phosphate acyltransferase esterifies an acyl-group to the sn-1 position of sn-glycerol 3-phosphate to form 1-acyl-sn-glycerol 3-phosphate (lysophosphatidic acid or LPA). Third, the enzyme 1-acyl-sn-glycerol-3-phosphate acyltransferase converts LPA into phosphatidic acid (PA or 1,2-diacyl-sn-glycerol 3-phosphate) by esterifying an acyl-group to the sn-2 position of the glycerol backbone. PA is then transferred to the inner mitochondrial membrane to continue cardiolipin synthesis. Fourth, magnesium-dependent phosphatidate cytidylyltransferase catalyzes the conversion of PA into CDP-diacylglycerol. Fifth, CDP-diacylglycerol--glycerol-3-phosphate 3-phosphatidyltransferase synthesizes phosphatidylglycerophosphate (PGP). Sixth, phosphatidylglycerophosphatase and protein-tyrosine phosphatase dephosphorylates PGP to form phosphatidylglycerol (PG). Last, cardiolipin synthase catalyzes the synthesis of cardiolipin by transferring a phosphatidyl group from a second CDP-diacylglycerol to PG. It requires a divalent metal cation cofactor. Newly synthesized cardiolipins undergo remodeling, a process carried out by the enzyme tafazzin. A mutated tafazzin gene disrupts this post-synthetic remodeling and causes Barth syndrome (BTHS), an X-linked human disease (PMID: 16973164). BTHS patients seem to lack acyl specificity and consequently, many potential cardiolipin species can exist (PMID: 16226238).

Proteins:
Phosphatidate cytidylyltransferase 2 (CDS2, O95674); Cardiolipin synthase (CRLS1, Q9UJA2); CDP-diacylglycerol--glycerol-3-phosphate 3-phosphatidyltransferase, mitochondrial (PGS1, Q32NB8); Glycerol-3-phosphate acyltransferase 1, mitochondrial (GPAM, Q9HCL2); Glycerol-3-phosphate dehydrogenase [NAD(+)], cytoplasmic (GPD1, P21695); Phosphatidylglycerophosphatase and protein-tyrosine phosphatase 1 (PTPMT1, Q8WUK0); 1-acyl-sn-glycerol-3-phosphate acyltransferase epsilon (AGPAT5, Q9NUQ2)

Metabolites:
Anteisopentadecanoyl-CoA; CDP-DG(a-15:0/i-22:0); CDP-DG(i-12:0/a-15:0); CL(i-12:0/a-15:0/a-15:0/i-22:0); Coenzyme A; Cytidine monophosphate; Cytidine triphosphate; Dihydroxyacetone phosphate; Glycerol 3-phosphate; Hydrogen Ion; Isododecanoyl-CoA; LPA(i-12:0/0:0); NAD; NADH; PA(i-12:0/a-15:0); PG(i-12:0/a-15:0); PGP(i-12:0/a-15:0); Phosphate; Pyrophosphate; Water

Steps:
1. NADH + Dihydroxyacetone phosphate + Hydrogen Ion => NAD + Glycerol 3-phosphate; enzyme: Glycerol-3-phosphate dehydrogenase [NAD(+)], cytoplasmic (GPD1)
2. Isododecanoyl-CoA + Glycerol 3-phosphate => Coenzyme A + LPA(i-12:0/0:0); enzyme: Glycerol-3-phosphate acyltransferase 1, mitochondrial (GPAM)
3. LPA(i-12:0/0:0) + Anteisopentadecanoyl-CoA => Coenzyme A + PA(i-12:0/a-15:0); enzyme: 1-acyl-sn-glycerol-3-phosphate acyltransferase epsilon (AGPAT5)
4. Cytidine triphosphate + PA(i-12:0/a-15:0) => CDP-DG(i-12:0/a-15:0) + Pyrophosphate; enzyme: Phosphatidate cytidylyltransferase 2 (CDS2); EC 2.7.7.41
5. CDP-DG(i-12:0/a-15:0) + Glycerol 3-phosphate => Cytidine monophosphate + PGP(i-12:0/a-15:0); enzyme: CDP-diacylglycerol--glycerol-3-phosphate 3-phosphatidyltransferase, mitochondrial (PGS1); EC 2.7.8.5
6. Water + PGP(i-12:0/a-15:0) => PG(i-12:0/a-15:0) + Phosphate; enzyme: Phosphatidylglycerophosphatase and protein-tyrosine phosphatase 1 (PTPMT1)
7. CDP-DG(a-15:0/i-22:0) + PG(i-12:0/a-15:0) => Cytidine monophosphate + CL(i-12:0/a-15:0/a-15:0/i-22:0); enzyme: Cardiolipin synthase (CRLS1)

Linked pathways:
Glycolysis via Dihydroxyacetone phosphate

References:
PMID 16678169, PMID 21173190, PMID 22409430, PMID 18238778, PMID 16460752, PMID 24549054, PMID 7772607, PMID 14702039, PMID 17974005